GCA_013009555.1 (dienerlab/2026_strain_course): purine deoxyribonucleosides salvage
Organism: an organism or community that the file does not name
18 reactions and 5 genes.

- ATP + 2'-Deoxy-5-hydroxymethylcytidine-5'-diphosphate <-> ADP + 2'-Deoxy-5-hydroxymethylcytidine-5'-triphosphate in the cytosol. ATP:2'-deoxy-5-hydroxymethylcytidine-5'-diphosphate phosphotransferase (EC 2.7.4.6), encoded by CP046176_1_3701.
- ADP + 2'-Deoxy-5-hydroxymethylcytidine-5'-diphosphate <-> H+ + ATP + 5-Hydroxymethyldeoxycytidylate in the cytosol. ATP:5-hydroxymethyldeoxycytidylate phosphotransferase (EC 2.7.4.12, 2.7.4.13, 2.7.4.9), no gene assigned.
- ATP + UDP <-> ADP + UTP in the cytosol. ATP:UDP phosphotransferase (EC 2.7.4.6), encoded by CP046176_1_3701.
- ATP + GDP <-> ADP + GTP in the cytosol. ATP:GDP phosphotransferase (EC 2.7.4.6), encoded by CP046176_1_3701.
- ATP + NDP <-> ADP + NTP in the cytosol. ATP:nucleoside-diphosphate phosphotransferase (EC 2.7.4.6), encoded by CP046176_1_3701.
- ATP + CDP <-> ADP + CTP in the cytosol. ATP:CDP phosphotransferase (EC 2.7.4.6), encoded by CP046176_1_3701.
- ATP + IDP <-> ADP + ITP in the cytosol. ATP:IDP phosphotransferase (EC 2.7.4.6), encoded by CP046176_1_3701.
- H+ + ATP + dAMP <-> ADP + dADP in the cytosol. ATP:dAMP phosphotransferase (EC 2.7.4.3), encoded by CP046176_1_437.
- ATP + dADP <-> ADP + dATP in the cytosol. ATP:dADP phosphotransferase (EC 2.7.4.6), encoded by CP046176_1_3701.
- H+ + ATP + dGMP <-> ADP + dGDP in the cytosol. ATP:(d)GMP phosphotransferase (EC 2.7.4.8), encoded by CP046176_1_398.
- ATP + dGDP <-> ADP + dGTP in the cytosol. ATP:dGDP phosphotransferase (EC 2.7.4.6), encoded by CP046176_1_3701.
- H+ + ATP + dTMP <-> ADP + dTDP in the cytosol. ATP:dTMP phosphotransferase (EC 2.7.4.12, 2.7.4.13, 2.7.4.9), no gene assigned.
- ATP + dTDP <-> ADP + TTP in the cytosol. ATP:dTDP phosphotransferase (EC 2.7.4.6), encoded by CP046176_1_3701.
- ATP + dCDP <-> ADP + dCTP in the cytosol. ATP:dCDP phosphotransferase (EC 2.7.4.6), encoded by CP046176_1_3701.
- ATP + dUDP <-> ADP + dUTP in the cytosol. ATP:dUDP phosphotransferase (EC 2.7.4.6), encoded by CP046176_1_3701.
- ATP + dIDP <-> ADP + dITP in the cytosol. ATP:dIDP phosphotransferase (EC 2.7.4.6), encoded by CP046176_1_3701.
- ATP + Deoxynucleoside <-> ADP + Deoxynucleoside 5'-phosphate in the cytosol. ATP:deoxynucleoside 5'-phosphotransferase (EC 2.7.1.145, 2.7.1.21), encoded by CP046176_1_566.
- ATP + Deoxynucleoside phosphate <-> ADP + Deoxynucleoside diphosphate in the cytosol. ATP:deoxynucleoside-phosphate phosphotransferase (EC 2.7.4.25, 2.7.4.14, 2.7.4.13), encoded by CP046176_1_672.

Genes: CP046176_1_3701, CP046176_1_437, CP046176_1_398, CP046176_1_566, CP046176_1_672